Cell Envelope Biosynthesis in Synechocystis sp. PCC 6803
Subsystem of Synechocystis sp. PCC 6803 (krotlkpt/syn6803), a genome-scale metabolic model of Synechocystis sp. PCC 6803. It holds 66 reactions and 31 genes.
The model file names no subsystems; reactions are grouped by the subsystem or pathway that their identifiers have in BiGG, VMH, KEGG or MetaCyc, so a group may be only a fragment of its pathway.

1. Glucose-1-phosphate thymidylyltransferase (G1PTT), EC 2.7.7.24
   dTTP + D-Glucose 1-phosphate + H+ -> Diphosphate + dTDP-glucose  (cytosol)
   Genes: sll0207
   KEGG R02328; MetaNetX MNXR133779, MNXR192102

2. DTDPglucose 4,6-dehydratase (TDPGDH), EC 4.2.1.46
   dTDP-glucose -> 4,6-Dideoxy-4-oxo-dTDP-D-glucose + H2O  (cytosol)
   Genes: slr0836 or slr0809
   KEGG R06513; MetaNetX MNXR133780

3. DTDP-4-dehydrorhamnose 3,5-epimerase (TDPDRE), EC 5.1.3.13
   4,6-Dideoxy-4-oxo-dTDP-D-glucose -> dTDP-4-dehydro-6-deoxy-L-mannose  (cytosol)
   Genes: (slr1933 and sll1395) or (slr0985 and sll1395)
   KEGG R06514; MetaNetX MNXR146516

4. DTDP-4-dehydrorhamnose reductase (TDPDRR), EC 5.1.3.13
   dTDP-4-dehydro-6-deoxy-L-mannose + NADPH + H+ -> dTDP-6-deoxy-L-mannose + NADP+  (cytosol)
   Genes: sll1395 or (slr0985 and sll1395)
   KEGG R02777; MetaNetX MNXR146520

5. Alpha-D-glucose cytidylyltransferase (G1PCTYT), EC 2.7.7.33
   CTP + D-Glucose 1-phosphate + H+ -> Diphosphate + CDP-glucose  (cytosol)
   Genes: slr0983
   KEGG R00956; MetaNetX MNXR153674, MNXR153673

6. CDP glucose 4 6 dehydratase (CDPGLC46DH), EC 4.2.1.45
   CDP-glucose -> CDP-4-dehydro-6-deoxy-D-glucose + H2O  (cytosol)
   Genes: slr0984
   KEGG R02426; MetaNetX MNXR153162, MNXR153161

7. UTP-glucose-1-phosphate uridylyltransferase (irreversible) (GALUi), EC 2.7.7.9
   UTP + D-Glucose 1-phosphate + H+ <-> Diphosphate + UDP-glucose  (cytosol)
   KEGG R00289; MetaNetX MNXR152165, MNXR152166

8. GDP-D-mannose dehydratase (GMAND), EC 4.2.1.47
   GDP-mannose -> GDP-4-dehydro-6-deoxy-D-mannose + H2O  (cytosol)
   Genes: sll1212 or slr1072
   KEGG R00888; MetaNetX MNXR189638

9. UDP-N-acetylglucosamine 2-epimerase (UAG2E), EC 5.1.3.14
   UDP-N-acetyl-D-glucosamine <-> UDP-N-acetyl-D-mannosamine  (cytosol)
   Genes: slr0624
   KEGG R00420; MetaNetX MNXR151539

10. 3-oxoacyl-[acyl-carrier-protein] synthase (n-C6:0) (3OAS60), EC 2.3.1.179
   Butyryl-[acp] + Malonyl-[acyl-carrier protein] + H+ -> 3-Oxohexanoyl-[acp] + CO2 + Acyl-carrier protein  (cytosol)
   Genes: sll1069 or slr1332
   KEGG R04952; MetaNetX MNXR149050, MNXR94963

11. 3-oxoacyl-[acyl-carrier-protein] reductase (n-C6:0) (3OAR60), EC 1.1.1.100
   (R)-3-Hydroxyhexanoyl-[acp] + NADP+ <-> 3-Oxohexanoyl-[acp] + NADPH + H+  (cytosol)
   Genes: sll5079 or slr0886 or sll0330
   KEGG R04953; MetaNetX MNXR152675, MNXR152674

12. 3-oxoacyl-[acyl-carrier-protein] synthase (n-C8:0) (3OAS80), EC 2.3.1.179
   Hexanoyl-[acp] + Malonyl-[acyl-carrier protein] + H+ -> 3-Oxooctanoyl-[acp] + CO2 + Acyl-carrier protein  (cytosol)
   Genes: sll1069 or slr1332
   KEGG R04957; MetaNetX MNXR149060, MNXR94964

13. 3-oxoacyl-[acyl-carrier-protein] reductase (n-C8:0) (3OAR80), EC 1.1.1.100
   (3R)-3-Hydroxyoctanoyl-[acyl-carrier protein] + NADP+ <-> 3-Oxooctanoyl-[acp] + NADPH + H+  (cytosol)
   Genes: sll5079 or slr0886 or sll0330
   KEGG R04536; MetaNetX MNXR152678, MNXR152677

14. 3-oxoacyl-[acyl-carrier-protein] synthase (n-C10:0) (3OAS100), EC 2.3.1.179
   Octanoyl-[acp] + Malonyl-[acyl-carrier protein] + H+ -> 3-Oxodecanoyl-[acp] + CO2 + Acyl-carrier protein  (cytosol)
   Genes: sll1069 or slr1332
   KEGG R04960; MetaNetX MNXR94954, MNXR149070

15. 3-oxoacyl-[acyl-carrier-protein] reductase (n-C10:0) (3OAR100), EC 1.1.1.100
   (3R)-3-Hydroxydecanoyl-[acyl-carrier protein] + NADP+ <-> 3-Oxodecanoyl-[acp] + NADPH + H+  (cytosol)
   Genes: sll5079 or slr0886 or sll0330
   KEGG R04534; MetaNetX MNXR152654, MNXR152653

16. 3-oxoacyl-[acyl-carrier-protein] synthase (n-C12:0) (3OAS120), EC 2.3.1.179
   Decanoyl-[acp] + Malonyl-[acyl-carrier protein] + H+ -> 3-Oxododecanoyl-[acp] + CO2 + Acyl-carrier protein  (cytosol)
   Genes: sll1069 or slr1332
   KEGG R04963; MetaNetX MNXR149078, MNXR94955

17. 3-oxoacyl-[acyl-carrier-protein] reductase (n-C12:0) (3OAR120), EC 1.1.1.100
   (R)-3-Hydroxydodecanoyl-[acp] + NADP+ <-> 3-Oxododecanoyl-[acp] + NADPH + H+  (cytosol)
   Genes: sll5079 or slr0886 or sll0330
   KEGG R04964; MetaNetX MNXR152658, MNXR152657

18. 3-oxoacyl-[acyl-carrier-protein] synthase (n-C14:0) (3OAS140), EC 2.3.1.179
   Dodecanoyl-[acyl-carrier protein] + Malonyl-[acyl-carrier protein] + H+ -> 3-Oxotetradecanoyl-[acp] + CO2 + Acyl-carrier protein  (cytosol)
   Genes: sll1069 or slr1332
   KEGG R04726; MetaNetX MNXR94957, MNXR148950

19. 3-oxoacyl-[acyl-carrier-protein] reductase (n-C14:0) (3OAR140), EC 1.1.1.100
   (3R)-3-Hydroxytetradecanoyl-[acyl-carrier protein] + NADP+ <-> 3-Oxotetradecanoyl-[acp] + NADPH + H+  (cytosol)
   Genes: sll5079 or slr0886 or sll0330
   KEGG R04566; MetaNetX MNXR152661, MNXR152660

20. 3-oxoacyl-[acyl-carrier-protein] synthase (n-C16:0) (3OAS160), EC 2.3.1.179
   Tetradecanoyl-[acp] + Malonyl-[acyl-carrier protein] + H+ -> 3-Oxohexadecanoyl-[acp] + CO2 + Acyl-carrier protein  (cytosol)
   Genes: sll1069 or slr1332
   KEGG R04968; MetaNetX MNXR94959, MNXR149088

21. 3-oxoacyl-[acyl-carrier-protein] reductase (n-C16:0) (3OAR160), EC 1.1.1.100
   (3R)-3-Hydroxypalmitoyl-[acyl-carrier protein] + NADP+ <-> 3-Oxohexadecanoyl-[acp] + NADPH + H+  (cytosol)
   Genes: sll5079 or slr0886 or sll0330
   KEGG R04543; MetaNetX MNXR152665, MNXR152664

22. 3-hydroxyacyl-[acyl-carrier-protein] dehydratase (n-C6:0) (3HAD60), EC 4.2.1.59
   (R)-3-Hydroxyhexanoyl-[acp] <-> trans-Hex-2-enoyl-[acp] + H2O  (cytosol)
   Genes: sll1605
   KEGG R04954; MetaNetX MNXR152636, MNXR152637

23. Enoyl-[acyl-carrier-protein] reductase (NADPH) (n-C6:0) (EAR60y), EC 1.3.1.10
   Hexanoyl-[acp] + NADP+ <-> trans-Hex-2-enoyl-[acp] + NADPH + H+  (cytosol)
   Genes: slr1051
   KEGG R04956; MetaNetX MNXR149057, MNXR97866

24. 3-hydroxyacyl-[acyl-carrier-protein] dehydratase (n-C8:0) (3HAD80), EC 4.2.1.59
   (3R)-3-Hydroxyoctanoyl-[acyl-carrier protein] <-> trans-Oct-2-enoyl-[acp] + H2O  (cytosol)
   Genes: sll1605
   KEGG R04537; MetaNetX MNXR152639, MNXR152640

25. Enoyl-[acyl-carrier-protein] reductase (NADPH) (n-C8:0) (EAR80y), EC 1.3.1.10
   Octanoyl-[acp] + NADP+ <-> trans-Oct-2-enoyl-[acp] + NADPH + H+  (cytosol)
   Genes: slr1051
   KEGG R04959; MetaNetX MNXR149067, MNXR97868

26. 3-hydroxyacyl-[acyl-carrier-protein] dehydratase (n-C10:0) (3HAD100), EC 4.2.1.59
   (3R)-3-Hydroxydecanoyl-[acyl-carrier protein] <-> trans-Dec-2-enoyl-[acp] + H2O  (cytosol)
   Genes: sll1605
   KEGG R04535; MetaNetX MNXR152618, MNXR152617

27. Enoyl-[acyl-carrier-protein] reductase (NADPH) (n-C10:0) (EAR100y), EC 1.3.1.10
   Decanoyl-[acp] + NADP+ <-> trans-Dec-2-enoyl-[acp] + NADPH + H+  (cytosol)
   Genes: slr1051
   KEGG R04962; MetaNetX MNXR97846, MNXR149076

28. Trans-2-decenoyl-ACP isomerase (T2DECAI)
   trans-Dec-2-enoyl-[acp] <-> Cis-dec-3-enoyl-[acyl-carrier protein] (n-C10:1)  (cytosol)
   Genes: sll1605
   MetaNetX MNXR104659

29. 3-oxoacyl-[acyl-carrier-protein] synthase (n-C12:1) (3OAS121), EC 2.3.1.41
   Cis-dec-3-enoyl-[acyl-carrier protein] (n-C10:1) + 2 H+ + Malonyl-[acyl-carrier protein] -> 3-oxo-cis-dodec-5-enoyl-[acyl-carrier protein] + Acyl-carrier protein + CO2  (cytosol)
   Genes: slr1332 and sll1069
   MetaNetX MNXR94956

30. 3-oxoacyl-[acyl-carrier-protein] reductase (n-C12:1) (3OAR121), EC 1.1.1.100
   3-oxo-cis-dodec-5-enoyl-[acyl-carrier protein] + H+ + NADPH -> (R)-3-hydroxy-cis-dodec-5-enoyl-[acyl-carrier protein] + NADP+  (cytosol)
   Genes: slr0886
   MetaNetX MNXR94943

31. 3-hydroxyacyl-[acyl-carrier-protein] dehydratase (n-C12:1) (3HAD121), EC 4.2.1.61
   (R)-3-hydroxy-cis-dodec-5-enoyl-[acyl-carrier protein] -> H2O + Trans-3-cis-5-dodecenoyl-[acyl-carrier protein]  (cytosol)
   Genes: sll1605
   MetaNetX MNXR94878

32. Enoyl-[acyl-carrier-protein] reductase (NADPH) (n-C12:1) (EAR121y), EC 1.3.1.10
   H+ + NADPH + Trans-3-cis-5-dodecenoyl-[acyl-carrier protein] -> Cis-dodec-5-enoyl-[acyl-carrier protein] (n-C12:1) + NADP+  (cytosol)
   Genes: slr1051
   MetaNetX MNXR97850

33. 3-oxoacyl-[acyl-carrier-protein] synthase (n-C14:1) (3OAS141), EC 2.3.1.41
   Cis-dodec-5-enoyl-[acyl-carrier protein] (n-C12:1) + 2 H+ + Malonyl-[acyl-carrier protein] -> 3-oxo-cis-myristol-7-eoyl-[acyl-carrier protein] + Acyl-carrier protein + CO2  (cytosol)
   Genes: slr1332 and sll1069
   MetaNetX MNXR94958

34. 3-oxoacyl-[acyl-carrier-protein] reductase (n-C14:1) (3OAR141), EC 1.1.1.100
   3-oxo-cis-myristol-7-eoyl-[acyl-carrier protein] + H+ + NADPH -> (R)-3-hydroxy-cis-myristol-7-eoyl-[acyl-carrier protein] + NADP+  (cytosol)
   Genes: slr0886
   MetaNetX MNXR94945

35. 3-hydroxyacyl-[acyl-carrier-protein] dehydratase (n-C14:1) (3HAD141), EC 4.2.1.61
   (R)-3-hydroxy-cis-myristol-7-eoyl-[acyl-carrier protein] -> H2O + Trans-3-cis-7-myristoleoyl-[acyl-carrier protein]  (cytosol)
   Genes: sll1605
   MetaNetX MNXR94880

36. Enoyl-[acyl-carrier-protein] reductase (NADPH) (n-C14:1) (EAR141y), EC 1.3.1.10
   H+ + NADPH + Trans-3-cis-7-myristoleoyl-[acyl-carrier protein] -> NADP+ + Cis-tetradec-7-enoyl-[acyl-carrier protein] (n-C14:1)  (cytosol)
   Genes: slr1051
   MetaNetX MNXR97854

37. 3-oxoacyl-[acyl-carrier-protein] synthase (n-C16:1) (3OAS161), EC 2.3.1.41
   2 H+ + Malonyl-[acyl-carrier protein] + Cis-tetradec-7-enoyl-[acyl-carrier protein] (n-C14:1) -> 3-oxo-cis-palm-9-eoyl-[acyl-carrier protein] + Acyl-carrier protein + CO2  (cytosol)
   Genes: slr1332 and sll1069
   MetaNetX MNXR94960

38. 3-oxoacyl-[acyl-carrier-protein] reductase (n-C16:1) (3OAR161), EC 1.1.1.100
   3-oxo-cis-palm-9-eoyl-[acyl-carrier protein] + H+ + NADPH -> (R)-3-hydroxy-cis-palm-9-eoyl-[acyl-carrier protein] + NADP+  (cytosol)
   Genes: slr0886
   MetaNetX MNXR94947

39. 3-hydroxyacyl-[acyl-carrier-protein] dehydratase (n-C16:1) (3HAD161), EC 4.2.1.61
   (R)-3-hydroxy-cis-palm-9-eoyl-[acyl-carrier protein] -> H2O + Trans-3-cis-9-palmitoleoyl-[acyl-carrier protein]  (cytosol)
   Genes: sll1605
   MetaNetX MNXR94882

40. Enoyl-[acyl-carrier-protein] reductase (NADPH) (n-C16:1) (EAR161y), EC 1.3.1.10
   H+ + NADPH + Trans-3-cis-9-palmitoleoyl-[acyl-carrier protein] -> Cis-hexadec-9-enoyl-[acyl-carrier protein] (n-C16:1) + NADP+  (cytosol)
   Genes: slr1051
   MetaNetX MNXR97858

41. 3-oxoacyl-[acyl-carrier-protein] synthase (n-C18:1) (3OAS181), EC 2.3.1.179
   2 H+ + Cis-hexadec-9-enoyl-[acyl-carrier protein] (n-C16:1) + Malonyl-[acyl-carrier protein] -> 3-oxo-cis-vacc-11-enoyl-[acyl-carrier protein] + Acyl-carrier protein + CO2  (cytosol)
   Genes: slr1332 and sll1069
   MetaNetX MNXR94962

42. 3-oxoacyl-[acyl-carrier-protein] reductase (n-C18:1) (3OAR181), EC 1.1.1.100
   3-oxo-cis-vacc-11-enoyl-[acyl-carrier protein] + H+ + NADPH -> (R)-3-hydroxy-cis-vacc-11-enoyl-[acyl-carrier protein] + NADP+  (cytosol)
   Genes: slr0886
   MetaNetX MNXR94949

43. 3-hydroxyacyl-[acyl-carrier-protein] dehydratase (n-C18:1) (3HAD181), EC 4.2.1.61
   (R)-3-hydroxy-cis-vacc-11-enoyl-[acyl-carrier protein] -> H2O + Trans-3-cis-11-vacceoyl-[acyl-carrier protein]  (cytosol)
   Genes: sll1605
   MetaNetX MNXR94884

44. Enoyl-[acyl-carrier-protein] reductase (NADPH) (n-C18:1) (EAR181y), EC 1.3.1.10
   H+ + NADPH + Trans-3-cis-11-vacceoyl-[acyl-carrier protein] -> NADP+ + Cis-octadec-11-enoyl-[acyl-carrier protein] (n-C18:1)  (cytosol)
   Genes: slr1051
   MetaNetX MNXR97862

45. 3-hydroxyacyl-[acyl-carrier-protein] dehydratase (n-C12:0) (3HAD120), EC 4.2.1.59
   (R)-3-Hydroxydodecanoyl-[acp] <-> trans-Dodec-2-enoyl-[acp] + H2O  (cytosol)
   Genes: sll1605
   KEGG R04965; MetaNetX MNXR152620, MNXR152621

46. Enoyl-[acyl-carrier-protein] reductase (NADPH) (n-C12:0) (EAR120y), EC 1.3.1.10
   Dodecanoyl-[acyl-carrier protein] + NADP+ <-> trans-Dodec-2-enoyl-[acp] + NADPH + H+  (cytosol)
   Genes: slr1051
   KEGG R04725; MetaNetX MNXR148946

47. 3-hydroxyacyl-[acyl-carrier-protein] dehydratase (n-C14:0) (3HAD140), EC 4.2.1.59
   (3R)-3-Hydroxytetradecanoyl-[acyl-carrier protein] <-> trans-Tetradec-2-enoyl-[acp] + H2O  (cytosol)
   Genes: sll1605
   KEGG R04568; MetaNetX MNXR152623, MNXR152624

48. Enoyl-[acyl-carrier-protein] reductase (NADPH) (n-C14:0) (EAR140y), EC 1.3.1.10
   Tetradecanoyl-[acp] + NADP+ <-> trans-Tetradec-2-enoyl-[acp] + NADPH + H+  (cytosol)
   Genes: slr1051
   KEGG R04967; MetaNetX MNXR97852, MNXR149085

49. 3-hydroxyacyl-[acyl-carrier-protein] dehydratase (n-C16:0) (3HAD160), EC 4.2.1.59
   (3R)-3-Hydroxypalmitoyl-[acyl-carrier protein] <-> trans-Hexadec-2-enoyl-[acp] + H2O  (cytosol)
   Genes: sll1605
   KEGG R04544; MetaNetX MNXR152627, MNXR152628

50. Enoyl-[acyl-carrier-protein] reductase (NADPH) (n-C16:0) (EAR160y), EC 1.3.1.10
   (9Z)-Hexadecanoyl-[acp] + NADP+ <-> trans-Hexadec-2-enoyl-[acp] + NADPH + H+  (cytosol)
   Genes: slr1051
   KEGG R04970; MetaNetX MNXR149094

51. 3-hydroxyacyl-[acyl-carrier-protein] dehydratase (n-C18:0) (3HAD180), EC 4.2.1.59
   3-Hydroxyoctadecanoyl-[acp] <-> (2E)-Octadecenoyl-[acp] + H2O  (cytosol)
   Genes: sll1605
   KEGG R07764; MetaNetX MNXR152629, MNXR152630

52. Enoyl-[acyl-carrier-protein] reductase (NADPH) (n-C18:0) (EAR180y), EC 1.3.1.10
   (2E)-Octadecenoyl-[acp] + NADPH + H+ <-> Octadecanoyl-[acyl-carrier protein] + NADP+  (cytosol)
   Genes: slr1051
   MetaNetX MNXR97860

53. Enoyl-[acyl-carrier-protein] reductase (NADPH) (n-C4:0) (EAR40y), EC 1.3.1.10
   Butyryl-[acp] + NADP+ <-> But-2-enoyl-[acyl-carrier protein] + NADPH + H+  (cytosol)
   Genes: slr1051
   KEGG R04430; MetaNetX MNXR97864, MNXR148727

54. Glutamine-fructose-6-phosphate transaminase (GF6PTA), EC 2.6.1.16
   L-Glutamine + D-Fructose 6-phosphate <-> L-Glutamate + D-Glucosamine 6-phosphate  (cytosol)
   Genes: sll0220
   KEGG R00768; MetaNetX MNXR144996

55. Phosphoglucosamine mutase (PGAMT), EC 5.4.2.10
   alpha-D-Glucosamine 1-phosphate <-> D-Glucosamine 6-phosphate  (cytosol)
   Genes: sll1758
   KEGG R02060; MetaNetX MNXR188639

56. Glutamate racemase (GLUR), EC 5.1.1.3
   L-Glutamate <-> D-Glutamate  (cytosol)
   Genes: slr1746
   KEGG R00260; MetaNetX MNXR100288

57. UDP-N-acetylmuramoyl-L-alanyl-D-glutamate synthetase (UAMAGS), EC 6.3.2.9
   ATP + UDP-N-acetylmuramoyl-L-alanine + D-Glutamate -> ADP + Orthophosphate + UDP-N-acetylmuramoyl-L-alanyl-D-glutamate + H+  (cytosol)
   Genes: sll2010
   KEGG R02783; MetaNetX MNXR146663, MNXR146662

58. UDP-N-acetylmuramoyl-L-alanyl-D-glutamyl-meso-2,6-diaminopimelate synthetase (UAAGDS), EC 6.3.2.13
   ATP + UDP-N-acetylmuramoyl-L-alanyl-D-glutamate + meso-2,6-Diaminoheptanedioate -> ADP + Orthophosphate + UDP-N-acetylmuramoyl-L-alanyl-D-gamma-glutamyl-meso-2,6-diaminopimelate + H+  (cytosol)
   Genes: slr0528
   KEGG R02788; MetaNetX MNXR147821, MNXR105013

59. UDP-N-acetylmuramoyl-L-alanyl-D-glutamyl-meso-2,6-diaminopimeloyl-D-alanyl-D-alanine synthetase (UGMDDS), EC 6.3.2.10
   ATP + UDP-N-acetylmuramoyl-L-alanyl-D-gamma-glutamyl-meso-2,6-diaminopimelate + D-Alanyl-D-alanine -> ADP + Orthophosphate + UDP-N-acetylmuramoyl-L-alanyl-D-glutamyl-6-carboxy-L-lysyl-D-alanyl-D-alanine + H+  (cytosol)
   Genes: slr1351
   KEGG R04617; MetaNetX MNXR146695

60. Phospho-N-acetylmuramoyl-pentapeptide-transferase (meso-2,6-diaminopimelate) (PAPPT3), EC 2.7.8.13
   UDP-N-acetylmuramoyl-L-alanyl-D-glutamyl-6-carboxy-L-lysyl-D-alanyl-D-alanine [cytosol] + di-trans,poly-cis-Undecaprenyl phosphate [cytosolic membrane] + 2 H+ [cytosol] -> UMP [cytosol] + Undecaprenyl-diphospho-N-acetylmuramoyl-L-alanyl-D-glutamyl-meso-2,6-diaminopimeloyl-D-alanyl-D-alanine [cytosolic membrane] + 2 H+ [cytosolic membrane]
   Genes: sll0657
   KEGG R05630; MetaNetX MNXR145901, MNXR109725

61. UDP-N-acetylglucosamine-N-acetylmuramyl-(pentapeptide)pyrophosphoryl-undecaprenol N-acetylglucosamine transferase (UAGPT3), EC 2.4.1.227
   Undecaprenyl-diphospho-N-acetylmuramoyl-L-alanyl-D-glutamyl-meso-2,6-diaminopimeloyl-D-alanyl-D-alanine [cytosolic membrane] + UDP-N-acetyl-D-glucosamine [cytosol] -> Undecaprenyl-diphospho-N-acetylmuramoyl-(N-acetylglucosamine)-L-alanyl-D-glutamyl-meso-2,6-diaminopimeloyl-D-alanyl-D-alanine [cytosolic membrane] + UDP [cytosol] + H+ [cytosol]
   Genes: slr1656
   KEGG R05032; MetaNetX MNXR151858, MNXR151860

62. Glucosamine-1-phosphate N-acetyltransferase (G1PACT), EC 2.3.1.157
   Acetyl-CoA + alpha-D-Glucosamine 1-phosphate -> CoA + N-Acetyl-alpha-D-glucosamine 1-phosphate + H+  (cytosol)
   Genes: sll0899
   KEGG R05332; MetaNetX MNXR109490

63. UDP-N-acetylglucosamine 1-carboxyvinyltransferase (UAGCVT), EC 2.5.1.7
   Phosphoenolpyruvate + UDP-N-acetyl-D-glucosamine -> UDP-N-acetyl-3-(1-carboxyvinyl)-D-glucosamine + Orthophosphate  (cytosol)
   Genes: slr0017
   KEGG R00660; MetaNetX MNXR146653

64. UDP-N-acetylenolpyruvoylglucosamine reductase (UAPGR), EC 1.3.1.98
   UDP-N-acetylmuramate + NADP+ <-> UDP-N-acetyl-3-(1-carboxyvinyl)-D-glucosamine + NADPH + H+  (cytosol)
   Genes: slr1424
   KEGG R03192; MetaNetX MNXR152004

65. UDP-N-acetylmuramoyl-L-alanine synthetase (UAMAS), EC 6.3.2.8
   ATP + UDP-N-acetylmuramate + L-Alanine -> ADP + Orthophosphate + UDP-N-acetylmuramoyl-L-alanine + H+  (cytosol)
   Genes: slr1423
   KEGG R03193; MetaNetX MNXR152000

66. D-alanine-D-alanine ligase (reversible) (ALAALAr), EC 6.3.2.4
   ATP + 2 D-Alanine -> ADP + Orthophosphate + D-Alanyl-D-alanine + H+  (cytosol)
   Genes: slr1874
   KEGG R01150; MetaNetX MNXR190644

Genes: sll0207, slr0983, slr0836, slr0809, slr1933, sll1395, slr0985, sll1212, slr1072, slr0984, slr0624, sll1069, slr1332, sll5079, slr0886, sll0330, sll1605, slr1051, sll0220, sll1758, sll0899, slr0017, slr1424, slr1423, sll2010, slr0528, slr1746, slr1874, slr1351, sll0657, slr1656